Glutamate metabolism in Homo sapiens
Subsystem of CAKI_1_Zielinski_2017_core (PhysiCelldFBA/dfba_sbml_models), a genome-scale metabolic model of Homo sapiens. It holds 4 reactions and 6 genes.
The model file names no subsystems; reactions are grouped by the subsystem or pathway that their identifiers have in BiGG, VMH, KEGG or MetaCyc, so a group may be only a fragment of its pathway.

1. carbamoyl-phosphate synthase (ammonia) (mitochondria, EC 6.3.4.16, 6.3.5.5
   2 ATP + Bicarbonate + Ammonium => 2 ADP + Carbamoyl phosphate + 2 H+ + Phosphate  (mitochondrion)
   Genes: CPS1 or CPS1

2. glutaminase (mitochondrial), EC 1.4.1.13, 1.4.7.1, 3.5.1.2
   L-Glutamine + H2O => L-Glutamate + Ammonium  (mitochondrion)
   Genes: GLS or GLS2 or GLS2

3. glutamate dehydrogenase (NADP), mitochondrial, EC 1.4.1.13, 1.4.1.3, 1.4.1.4
   L-Glutamate + H2O + NADP+ => 2-Oxoglutarate + H+ + NADPH + Ammonium  (mitochondrion)
   Genes: GLUD2 or GLUD1

4. 1-pyrroline-5-carboxylate dehydrogenase, mitochondrial, EC 1.2.1.88, 1.5.1.12
   1-Pyrroline-5-carboxylate + 2 H2O + NADP+ => L-Glutamate + H+ + NADPH  (mitochondrion)
   Genes: ALDH4A1 or ALDH4A1

Genes: CPS1, GLUD2, GLUD1, GLS, GLS2, ALDH4A1